filtered-Reactions.tbl (DriesClose/Validation-PaRMMoSaHN): L-valine biosynthesis
Organism: an organism or community that the file does not name
21 reactions and 11 genes.

- 2-Oxoglutarate + L-Leucine <-> L-Glutamate + 4MOP in the cytosol. L-Leucine:2-oxoglutarate aminotransferase (EC 2.6.1.42), encoded by KDHFCO_06155.
- 2-Oxoglutarate + L-Valine <-> L-Glutamate + 3-Methyl-2-oxobutanoate in the cytosol. L-Valine:2-oxoglutarate aminotransferase (EC 2.6.1.42), encoded by KDHFCO_06155.
- 2-Oxoglutarate + L-Isoleucine <-> L-Glutamate + 3MOP in the cytosol. L-Isoleucine:2-oxoglutarate aminotransferase (EC 2.6.1.42), encoded by KDHFCO_06155.
- NADP + (2R)-2,3-dihydroxy-3-methylbutanoate <-> H+ + NADPH + (2S)-2-hydroxy-2-methyl-3-oxobutanoate in the cytosol. (R)-2,3-Dihydroxy-3-methylbutanoate:NADP+ oxidoreductase (isomerizing) (EC 1.1.1.86, 1.1.1.89), encoded by KDHFCO_06680 or KDHFCO_06730 or KDHFCO_06735.
- TPP + (2S)-2-hydroxy-2-methyl-3-oxobutanoate <-> Pyruvate + 2-Hydroxyethyl-ThPP in the cytosol. (S)-2-Acetolactate pyruvate-lyase (carboxylating) (EC 2.2.1.6, 4.1.3.18), encoded by KDHFCO_06685 and (KDHFCO_06690 or KDHFCO_06850 or KDHFCO_12040).
- H+ + 2 Pyruvate -> CO2 + ALCTT in the cytosol. pyruvate:pyruvate acetaldehydetransferase (decarboxylating) (EC 2.2.1.6, 4.1.3.18), encoded by KDHFCO_06685 and (KDHFCO_06690 or KDHFCO_06850 or KDHFCO_12040).
- ALCTT + TPP <-> Pyruvate + 2-Hydroxyethyl-ThPP in the cytosol. 2-Acetolactate pyruvate-lyase (carboxylating) (EC 2.2.1.6, 4.1.3.18), encoded by KDHFCO_06685 and (KDHFCO_06690 or KDHFCO_06850 or KDHFCO_12040).
- H+ + Pyruvate + TPP -> CO2 + 2-Hydroxyethyl-ThPP in the cytosol. pyruvate:thiamin diphosphate acetaldehydetransferase (decarboxylating) (EC 2.2.1.6, 4.1.3.18), encoded by KDHFCO_00395 and (KDHFCO_00400 or KDHFCO_06685) and (KDHFCO_06690 or KDHFCO_06850 or KDHFCO_12040).
- 2-Hydroxyethyl-ThPP + 2-Oxobutyrate <-> TPP + 2-Aceto-2-hydroxybutanoate in the cytosol. (S)-2-Aceto-2-hydroxybutanoate pyruvate-lyase (carboxylating) (EC 2.2.1.6, 4.1.3.18), encoded by KDHFCO_06685 and (KDHFCO_06690 or KDHFCO_06850 or KDHFCO_12040).
- 2-Aceto-2-hydroxybutanoate <-> (R)-3-Hydroxy-3-methyl-2-oxopentanoate in the cytosol. (S)-2-Aceto-2-hydroxybutanoate:NADP+ oxidoreductase (isomerizing) (EC 1.1.1.86, 1.1.1.89), encoded by KDHFCO_06680 or KDHFCO_06730 or KDHFCO_06735.
- NADP + 2,3-Dihydroxy-3-methylvalerate <-> H+ + NADPH + (R)-3-Hydroxy-3-methyl-2-oxopentanoate in the cytosol. (R)-2,3-Dihydroxy-3-methylpentanoate:NADP+ oxidoreductase (isomerizing) (EC 1.1.1.86, 1.1.1.89), encoded by KDHFCO_06680 or KDHFCO_06730 or KDHFCO_06735.
- H+ + NADPH + 2-Aceto-2-hydroxybutanoate <-> NADP + 2,3-Dihydroxy-3-methylvalerate in the cytosol. ketol-acid reductoisomerase (2-Acetolactate) (EC 1.1.1.86, 1.1.1.89), encoded by KDHFCO_06680 or KDHFCO_06730 or KDHFCO_06735.
- 2,3-Dihydroxy-3-methylvalerate -> H2O + 3MOP in the cytosol. (R)-2,3-Dihydroxy-3-methylpentanoate hydro-lyase (EC 4.2.1.9), encoded by KDHFCO_06695.
- 2,3-Dihydroxy-3-methylvalerate -> H2O + (R)-2-Oxo-3-methylpentanoate in the cytosol. dihydroxy-acid dehydratase (2,3-dihydroxy-3-methylpentanoate) (EC 4.2.1.9), encoded by KDHFCO_06695.
- H+ + Pyruvate + 2-Oxobutyrate -> CO2 + 2-Aceto-2-hydroxybutanoate in the cytosol. pyruvate:2-oxobutanoate acetaldehydetransferase (decarboxylating) (EC 2.2.1.6, 4.1.3.18), encoded by KDHFCO_06685 and (KDHFCO_06690 or KDHFCO_06850 or KDHFCO_12040).
- H+ + 2 Pyruvate -> CO2 + (2S)-2-hydroxy-2-methyl-3-oxobutanoate in the cytosol. pyruvate:pyruvate acetaldehydetransferase (decarboxylating) (EC 2.2.1.6, 4.1.3.18), encoded by KDHFCO_06685 and (KDHFCO_06690 or KDHFCO_06850 or KDHFCO_12040).
- (2S)-2-hydroxy-2-methyl-3-oxobutanoate <-> 2-Oxo-3-hydroxyisovalerate in the cytosol. (S)-2-Acetolactate methylmutase (EC 1.1.1.86, 1.1.1.89), encoded by KDHFCO_06680 or KDHFCO_06730 or KDHFCO_06735.
- NADP + 2,3-Dihydroxy-isovalerate <-> H+ + NADPH + 2-Oxo-3-hydroxyisovalerate in the cytosol. (R)-2,3-Dihydroxy-3-methylbutanoate:NADP+ oxidoreductase (isomerizing) (EC 1.1.1.86, 1.1.1.89), encoded by KDHFCO_06680 or KDHFCO_06730 or KDHFCO_06735.
- H+ + ALCTT + NADPH -> NADP + 2,3-Dihydroxy-isovalerate in the cytosol. 2,3-Dihydroxy-3-methylbutanoate:NADP+ oxidoreductase (isomerizing) (EC 1.1.1.86, 1.1.1.89), encoded by KDHFCO_06680 or KDHFCO_06730 or KDHFCO_06735.
- 2,3-Dihydroxy-isovalerate -> H2O + 3-Methyl-2-oxobutanoate in the cytosol. 2,3-Dihydroxy-3-methylbutanoate hydro-lyase (EC 4.2.1.9), encoded by KDHFCO_06695.
- (2R)-2,3-dihydroxy-3-methylbutanoate -> H2O + 3-Methyl-2-oxobutanoate in the cytosol. (R)-2,3-Dihydroxy-3-methylbutanoate hydro-lyase (EC 4.2.1.9), encoded by KDHFCO_06695.